Chloroalkane and chloroalkene degradation in Desulfotomaculum acetoxidans (strain ATCC 49208 / DSM 771 / VKM B-1644)
Subsystem of Path2Models BMID000000140667, a genome-scale metabolic model of Desulfotomaculum acetoxidans (strain ATCC 49208 / DSM 771 / VKM B-1644). It holds 3 reactions and 5 genes.
The model assigns no subsystems; reactions are grouped by the KEGG pathway of their KEGG reaction, so a group may be only a fragment of its pathway. Arrows are two-way because the pipeline did not curate directions.

reaction | equation | compartment | EC | gene rule | PMID
MNXR10316_i: reduced ferredoxin:acetylene oxidoreductase (ATP-hydrolysing) | 2 H(+) + reduced ferredoxin + H2O + ATP + acetylene ⇌ oxidized ferredoxin + ADP + phosphate + ethene | intracellular | 1.18.6.1 | Dtox_1023 or Dtox_1026 or Dtox_1027 | -
MNXR15972_i: trans-3-Chloro-2-propene-1-ol:NAD+ oxidoreductase | H(+) + NADH(2-) + trans-3-Chloroallyl aldehyde ⇌ 3-chloroprop-2-en-1-ol + NAD(+) | intracellular | 1.1.1.1 | Dtox_1709 or Dtox_2962 | -
MNXR15973_i: cis-3-chloro-2-propene-1-ol:NAD+ oxidoreductase | H(+) + NADH(2-) + cis-3-Chloroallyl aldehyde ⇌ cis-3-chloroprop-2-en-1-ol + NAD(+) | intracellular | 1.1.1.1 | Dtox_1709 or Dtox_2962 | -

Genes: Dtox_1023, Dtox_1026, Dtox_1027, Dtox_1709, Dtox_2962